AGORA2 Streptococcus agalactiae GB00999: Vitamin A metabolism
Organism: Streptococcus agalactiae GB00999
4 reactions and 6 genes.

- NAD+ + All-trans-Retinol <=> H+ + NADH + All-trans-Retinal in the cytosol. Retinol Dehydrogenase (All-Trans) (EC 1.1.1.1, 1.1.1.105), encoded by QOR44_RS07990 [WP_001200719.1] or SAG0378_RS0100165 or SAG0378_RS0100160. Rhea 21287; KEGG R02124; MetaNetX MNXR103439.
- All-trans-Retinol <=> 11-cis-retinol in the cytosol. Retinol Isomerase (11-Cis) (EC 5.2.1.7), encoded by tpiA [WP_000087883.1]. MetaNetX MNXR104002.
- Palmitoyl-CoA (n-C16:0CoA) + 11-cis-retinol <=> 11-Cis-Retinyl-Palmitate + CoA in the cytosol. Long-Chain-Alcohol O-Fatty-Acyltransferase (EC 2.3.1.75, 2.3.1.76, 2.3.1.135), encoded by SAG0378_RS0102830 or WP_032455382.1. KEGG R08381.
- Acyl coenzyme A + All-trans-Retinol <=> Retinyl Ester + CoA + H+ in the cytosol. Acyl-CoA:retinol O-acyltransferase, encoded by SAG0378_RS0102830 or WP_032455382.1.

Genes: SAG0378_RS0102830, WP_032455382.1, QOR44_RS07990, SAG0378_RS0100165, SAG0378_RS0100160, tpiA